One subsystem of SRR9275057.asm1 (Gibbons-Lab/2021_microbiome_course_data), a genome-scale metabolic model of an organism or community that the file does not name: 43 reactions and 38 genes.
The model file names no subsystems; reactions are grouped by the subsystem or pathway that their identifiers have in BiGG, VMH, KEGG or MetaCyc, so a group may be only a fragment of its pathway.

1. 3-hydroxyacyl-[acyl-carrier-protein] dehydratase (n-C8:0), EC 2.3.1.-, 2.3.1.85, 2.3.1.86, 4.2.1.58, 4.2.1.59, 4.2.1.61
   (R)-3-Hydroxyoctanoyl-[acyl-carrier protein] → H2O + Trans-Oct-2-enoyl-[acyl-carrier protein]  (cytosol)
   Genes: k141_33_49

2. Enoyl-[acyl-carrier-protein] reductase (NADH) (n-C8:0), EC 2.3.1.-
   H+ + NADH + Trans-Oct-2-enoyl-[acyl-carrier protein] → NAD+ + Octanoyl-ACP (n-C8:0ACP)  (cytosol)
   Genes: k141_35_90

3. Fatty-acyl-ACP hydrolase, EC 3.1.2.21
   H2O + Octanoyl-ACP (n-C8:0ACP) → Acyl carrier protein + H+ + Octanoate (n-C8:0)  (cytosol)

4. Acyl-[acyl-carrier-protein] synthetase  (n-C14:1), EC 6.2.1.20
   Acyl carrier protein + ATP + Tetradecenoate (n-C14:1) → AMP + Diphosphate + Cis-tetradec-7-enoyl-[acyl-carrier protein] (n-C14:1)  (cytosol)
   Genes: k141_160_56 or k141_70_55 or k141_70_77 or (k141_113_57 and k141_70_77)

5. Acyl-[acyl-carrier-protein] synthetase  (n-C16:1)
   Acyl carrier protein + ATP + Hexadecenoate (n-C16:1) → AMP + Cis-hexadec-9-enoyl-[acyl-carrier protein] (n-C16:1) + Diphosphate  (cytosol)
   Genes: k141_160_56 or k141_70_55 or k141_70_77 or (k141_113_57 and k141_70_77)

6. Acyl-[acyl-carrier-protein] synthetase  (n-C12:0), EC 6.2.1.
   Acyl carrier protein + ATP + Dodecanoate (n-C12:0) → AMP + Dodecanoyl-ACP (n-C12:0ACP) + Diphosphate  (cytosol)
   Genes: k141_160_56 or k141_70_55 or k141_70_77 or (k141_113_57 and k141_70_77)

7. Acyl-[acyl-carrier-protein] synthetase  (n-C8:0), EC 6.2.1.
   Acyl carrier protein + ATP + Octanoate (n-C8:0) → AMP + Octanoyl-ACP (n-C8:0ACP) + Diphosphate  (cytosol)
   Genes: k141_160_56 or k141_70_55 or k141_70_77 or (k141_113_57 and k141_70_77)

8. D-alanine-D-alanine ligase (reversible), EC 6.3.2.4
   2 D-Alanine + ATP ⇌ ADP + D-Alanyl-D-alanine + H+ + Phosphate  (cytosol)
   Genes: k141_45_6 or k141_80_5

9. UDP-N-acetylmuramoyl-L-alanyl-D-glutamyl-meso-2,6-diaminopimeloyl-D-alanyl-D-alanine synthetase, EC 6.3.2.10
   D-Alanyl-D-alanine + ATP + UDP-N-acetylmuramoyl-L-alanyl-D-gamma-glutamyl-meso-2,6-diaminopimelate → ADP + H+ + Phosphate + UDP-N-acetylmuramoyl-L-alanyl-D-glutamyl-meso-2,6-diaminopimeloyl-D-alanyl-D-alanine  (cytosol)
   Genes: k141_156_15

10. Phospho-N-acetylmuramoyl-pentapeptide-transferase (meso-2,6-diaminopimelate), EC 2.7.8.13
   Undecaprenyl phosphate + UDP-N-acetylmuramoyl-L-alanyl-D-glutamyl-meso-2,6-diaminopimeloyl-D-alanyl-D-alanine → Undecaprenyl-diphospho-N-acetylmuramoyl-L-alanyl-D-glutamyl-meso-2,6-diaminopimeloyl-D-alanyl-D-alanine + UMP  (cytosol)
   Genes: k141_55_9

11. UDP-N-acetylglucosamine-N-acetylmuramyl-(pentapeptide)pyrophosphoryl-undecaprenol N-acetylglucosamine transferase, EC 2.4.1.227
   UDP-N-acetyl-D-glucosamine + Undecaprenyl-diphospho-N-acetylmuramoyl-L-alanyl-D-glutamyl-meso-2,6-diaminopimeloyl-D-alanyl-D-alanine → H+ + Undecaprenyl-diphospho-N-acetylmuramoyl-(N-acetylglucosamine)-L-ala-D-glu-meso-2,6-diaminopimeloyl-D-ala-D-ala + UDP  (cytosol)
   Genes: k141_55_6

12. Fatty-acid-CoA ligase (decanoate transport via vectoral Co-A coupling)
   ATP [cytosol] + CoA [cytosol] + Decanoate (n-C10:0) [periplasm] + H+ [periplasm] → AMP [cytosol] + Decanoyl-CoA (n-C10:0CoA) [cytosol] + H+ [cytosol] + Diphosphate [cytosol]
   Genes: k141_113_57 or k141_131_4 or k141_161_2 or k141_35_18

13. Fatty-acid-CoA thioesterase (decanoate), EC 3.1.2.2
   Decanoyl-CoA (n-C10:0CoA) + H2O → CoA + Decanoate (n-C10:0) + H+  (cytosol)

14. Fatty-acid-CoA ligase (dodecanoate transport via vectoral Co-A coupling)
   ATP [cytosol] + CoA [cytosol] + Dodecanoate (n-C12:0) [periplasm] + H+ [periplasm] → AMP [cytosol] + Dodecanoyl-CoA (n-C12:0CoA) [cytosol] + H+ [cytosol] + Diphosphate [cytosol]
   Genes: k141_113_57 or k141_131_4 or k141_161_2 or k141_35_18

15. Fatty-acid-CoA thioesterase (dodecanoate), EC 3.1.2.2
   Dodecanoyl-CoA (n-C12:0CoA) + H2O → CoA + Dodecanoate (n-C12:0) + H+  (cytosol)

16. Fatty-acid-CoA ligase (tetradecanoate transport via vectoral Co-A coupling)
   ATP [cytosol] + CoA [cytosol] + H+ [periplasm] + Tetradecanoate (n-C14:0) [periplasm] → AMP [cytosol] + H+ [cytosol] + Diphosphate [cytosol] + Tetradecanoyl-CoA (n-C14:0CoA) [cytosol]
   Genes: k141_113_57 or k141_131_4 or k141_161_2 or k141_35_18

17. Fatty-acid-CoA thioesterase (tetradecanoate), EC 3.1.2.2
   H2O + Tetradecanoyl-CoA (n-C14:0CoA) → CoA + H+ + Tetradecanoate (n-C14:0)  (cytosol)

18. Fatty-acid-CoA ligase (tetradecenoate transport via vectoral Co-A coupling)
   ATP [cytosol] + CoA [cytosol] + H+ [periplasm] + Tetradecenoate (n-C14:1) [periplasm] → AMP [cytosol] + H+ [cytosol] + Diphosphate [cytosol] + Tetradecenoyl-CoA (n-C14:1CoA) [cytosol]
   Genes: k141_113_57 or k141_131_4 or k141_161_2 or k141_35_18

19. Fatty-acid-CoA thioesterase (tetradecenoate)
   H2O + Tetradecenoyl-CoA (n-C14:1CoA) → CoA + H+ + Tetradecenoate (n-C14:1)  (cytosol)

20. Fatty-acid-CoA ligase (hexadecanoate transport via vectoral Co-A coupling)
   ATP [cytosol] + CoA [cytosol] + H+ [periplasm] + Hexadecanoate (n-C16:0) [periplasm] → AMP [cytosol] + H+ [cytosol] + Palmitoyl-CoA (n-C16:0CoA) [cytosol] + Diphosphate [cytosol]
   Genes: k141_113_57 or k141_131_4 or k141_161_2 or k141_35_18

21. Fatty-acid-CoA thioesterase (hexadecanoate), EC 3.1.2.2, 3.1.2.22
   H2O + Palmitoyl-CoA (n-C16:0CoA) → CoA + H+ + Hexadecanoate (n-C16:0)  (cytosol)

22. Fatty-acid-CoA ligase (hexadecenoate transport via vectoral Co-A coupling)
   ATP [cytosol] + CoA [cytosol] + H+ [periplasm] + Hexadecenoate (n-C16:1) [periplasm] → AMP [cytosol] + H+ [cytosol] + Hexadecenoyl-CoA (n-C16:1CoA) [cytosol] + Diphosphate [cytosol]
   Genes: k141_113_57 or k141_131_4 or k141_161_2 or k141_35_18

23. Fatty-acid-CoA thioesterase (hexadecenoate)
   H2O + Hexadecenoyl-CoA (n-C16:1CoA) → CoA + H+ + Hexadecenoate (n-C16:1)  (cytosol)

24. Fatty-acid-CoA ligase (octadecanoate transport via vectoral Co-A coupling)
   ATP [cytosol] + CoA [cytosol] + H+ [periplasm] + Octadecanoate (n-C18:0) [periplasm] → AMP [cytosol] + H+ [cytosol] + Diphosphate [cytosol] + Stearoyl-CoA (n-C18:0CoA) [cytosol]
   Genes: k141_113_57 or k141_131_4 or k141_161_2 or k141_35_18

25. Fatty-acid-CoA ligase (octadecenoate transport via vectoral Co-A coupling)
   ATP [cytosol] + CoA [cytosol] + H+ [periplasm] + Octadecenoate (n-C18:1) [periplasm] → AMP [cytosol] + H+ [cytosol] + Octadecenoyl-CoA (n-C18:1CoA) [cytosol] + Diphosphate [cytosol]
   Genes: k141_113_57 or k141_131_4 or k141_161_2 or k141_35_18

26. Fatty-acid-CoA thioesterase (octadecenoate)
   H2O + Octadecenoyl-CoA (n-C18:1CoA) → CoA + H+ + Octadecenoate (n-C18:1)  (cytosol)

27. Fatty-acid-CoA ligase (hexanoate transport via vectoral Co-A coupling)
   ATP [cytosol] + CoA [cytosol] + H+ [periplasm] + Hexanoate (n-C6:0) [periplasm] → AMP [cytosol] + H+ [cytosol] + Hexanoyl-CoA (n-C6:0CoA) [cytosol] + Diphosphate [cytosol]
   Genes: k141_113_57 or k141_131_4 or k141_161_2 or k141_35_18

28. Fatty-acid-CoA ligase (octanoate transport via vectoral Co-A coupling)
   ATP [cytosol] + CoA [cytosol] + H+ [periplasm] + Octanoate (n-C8:0) [periplasm] → AMP [cytosol] + H+ [cytosol] + Octanoyl-CoA (n-C8:0CoA) [cytosol] + Diphosphate [cytosol]
   Genes: k141_113_57 or k141_131_4 or k141_161_2 or k141_35_18

29. Glucosamine-1-phosphate N-acetyltransferase, EC 2.3.1.157, 2.3.1.4
   Acetyl-CoA + D-Glucosamine 1-phosphate → N-Acetyl-D-glucosamine 1-phosphate + CoA + H+  (cytosol)
   Genes: k141_113_42 or k141_142_11 or k141_146_36 or k141_61_2

30. UDP-N-acetylglucosamine diphosphorylase, EC 2.7.7.23
   N-Acetyl-D-glucosamine 1-phosphate + H+ + UTP → Diphosphate + UDP-N-acetyl-D-glucosamine  (cytosol)
   Genes: k141_113_42 or k141_142_11 or k141_146_36 or k141_61_2

31. UDP-N-acetylglucosamine 1-carboxyvinyltransferase, EC 2.5.1.7
   Phosphoenolpyruvate + UDP-N-acetyl-D-glucosamine → Phosphate + UDP-N-acetyl-3-O-(1-carboxyvinyl)-D-glucosamine  (cytosol)
   Genes: k141_128_45

32. UDP-N-acetylenolpyruvoylglucosamine reductase, EC 1.3.1.98
   H+ + NADPH + UDP-N-acetyl-3-O-(1-carboxyvinyl)-D-glucosamine → NADP+ + UDP-N-acetylmuramate  (cytosol)
   Genes: k141_79_59

33. UDP-N-acetylmuramoyl-L-alanine synthetase, EC 6.3.2.8
   L-Alanine + ATP + UDP-N-acetylmuramate → ADP + H+ + Phosphate + UDP-N-acetylmuramoyl-L-alanine  (cytosol)
   Genes: k141_55_5 or k141_55_8

34. UDP-N-acetylmuramoyl-L-alanyl-D-glutamate synthetase, EC 6.3.2.9
   ATP + D-Glutamate + UDP-N-acetylmuramoyl-L-alanine → ADP + H+ + Phosphate + UDP-N-acetylmuramoyl-L-alanyl-D-glutamate  (cytosol)
   Genes: k141_55_8

35. UDP-N-acetylmuramoyl-L-alanyl-D-glutamyl-meso-2,6-diaminopimelate synthetase, EC 6.3.2.13
   Meso-2,6-Diaminoheptanedioate + ATP + UDP-N-acetylmuramoyl-L-alanyl-D-glutamate → ADP + H+ + Phosphate + UDP-N-acetylmuramoyl-L-alanyl-D-gamma-glutamyl-meso-2,6-diaminopimelate  (cytosol)
   Genes: k141_55_10

36. UTP-glucose-1-phosphate uridylyltransferase (irreversible), EC 2.7.7.64, 2.7.7.9
   D-Glucose 1-phosphate + H+ + UTP → Diphosphate + UDPglucose  (cytosol)
   Genes: k141_114_58 or k141_87_46

37. Glutamine-fructose-6-phosphate transaminase, EC 2.6.1.16
   D-Fructose 6-phosphate + L-Glutamine → D-Glucosamine 6-phosphate + L-Glutamate  (cytosol)
   Genes: k141_140_5 or k141_50_12

38. Phosphoglucosamine mutase, EC 5.4.2.10
   D-Glucosamine 1-phosphate ⇌ D-Glucosamine 6-phosphate  (cytosol)
   Genes: k141_100_47 or k141_107_6

39. Glutamate racemase, EC 5.1.1.3
   D-Glutamate ⇌ L-Glutamate  (cytosol)
   Genes: k141_53_43

40. Mannose-1-phosphate guanylyltransferase (GDP), EC 2.7.7.22
   GDP + H+ + D-Mannose 1-phosphate → GDP-D-mannose + Phosphate  (cytosol)
   Genes: k141_112_39 or k141_135_3 or k141_54_23 or k141_55_44 or k141_87_48

41. Myo-inositol 1-phosphatase, EC 3.1.3.25
   H2O + 1D-myo-Inositol 1-phosphate → Myo-Inositol + Phosphate  (cytosol)
   Genes: k141_106_68 or k141_90_61

42. Undecaprenyl-diphosphatase
   H2O + Undecaprenyl diphosphate → H+ + Phosphate + Undecaprenyl phosphate  (cytosol)
   Genes: k141_104_77

43. Undecaprenyl-diphosphatase (periplasm)
   H2O + Undecaprenyl diphosphate → H+ + Phosphate + Undecaprenyl phosphate  (extracellular space)
   Genes: k141_104_77

Subsystem: Cell Envelope Biosynthesis